One subsystem of Nostoc_sp__PCC_7107_net_KBase_model (jackmeersman/ComputationalBiologyResearch), a genome-scale metabolic model of Nostoc sp. PCC 7107: 40 reactions and 39 genes.
The model file names no subsystems; reactions are grouped by the subsystem or pathway that their identifiers have in BiGG, VMH, KEGG or MetaCyc, so a group may be only a fragment of its pathway.

reaction | equation | compartment | EC | gene rule | PMID
ATP:CMP phosphotransferase | ATP + CMP + H+ ⇌ ADP + CDP | cytosol_0 | 2.7.4.14, 2.7.4.25 | kb|g.26316.CDS.1122 | -
ATP CDP phosphotransferase | ATP + CDP ⇌ ADP + CTP | cytosol_0 | 2.7.4.6 | kb|g.26316.CDS.2778 | -
UTP:ammonia ligase(ADP-forming) | ATP + NH3 + UTP ⇌ ADP + Phosphate + CTP + 2 H+ | cytosol_0 | 6.3.4.2 | ((kb|g.26316.CDS.734)) or ((kb|g.26316.CDS.5726)) | -
CTP aminohydrolase | H2O + CTP + H+ → NH3 + UTP | cytosol_0 | 3.5.4.13 | kb|g.26316.CDS.3712 | -
UTP L glutamine amido ligase ADP forming | H2O + ATP + L-Glutamine + UTP → ADP + Phosphate + L-Glutamate + CTP + 2 H+ | cytosol_0 | 6.3.4.2 | ((kb|g.26316.CDS.734)) or ((kb|g.26316.CDS.5726)) | -
2 Deoxyuridine 5 triphosphate oxydized thioredoxin 2 oxidoreductase | trdrd + CTP → H2O + trdox + dCTP | cytosol_0 | 1.17.4.2 | unknown gene | -
ATP dCDP phosphotransferase | ATP + dCDP ⇌ ADP + dCTP | cytosol_0 | 2.7.4.6 | kb|g.26316.CDS.2778 | -
dCTP aminohydrolase | H2O + H+ + dCTP → NH3 + dUTP | cytosol_0 | 3.5.4.13 | kb|g.26316.CDS.3712 | -
ATP dUDP phosphotransferase | ATP + dUDP ⇌ ADP + dUTP | cytosol_0 | 2.7.4.6 | kb|g.26316.CDS.2778 | -
dUTP nucleotidohydrolase | H2O + dUTP → PPi + 2 H+ + dUMP | cytosol_0 | 3.6.1.19, 3.6.1.23 | ((kb|g.26316.CDS.3560)) or ((kb|g.26316.CDS.917)) | -
ATP dUMP phosphotransferase | ATP + H+ + dUMP ⇌ ADP + dUDP | cytosol_0 | 2.7.4.4, 2.7.4.9 | ((kb|g.26316.CDS.5718)) or ((kb|g.26316.CDS.1399)) | -
2 Deoxyuridine 5 monophosphate phosphohydrolase | H2O + dUMP → Phosphate + Deoxyuridine | cytosol_0 | 3.1.3.5 | kb|g.26316.CDS.4925 or kb|g.26316.CDS.3912 | -
NADPH oxidized thioredoxin oxidoreductase | NADPH + H+ + trdox ⇌ NADP + trdrd | cytosol_0 | 1.6.4.5, 1.8.1.9 | kb|g.26316.CDS.1189 | -
UTP:cytidine 5'-phosphotransferase | UTP + Cytidine ⇌ UDP + CMP + H+ | cytosol_0 | 2.7.1.48 | kb|g.26316.CDS.3566 | -
ATP UDP phosphotransferase | ATP + UDP ⇌ ADP + UTP | cytosol_0 | 2.7.4.6 | kb|g.26316.CDS.2778 | -
ATP dCMP phosphotransferase | ATP + H+ + dCMP ⇌ ADP + dCDP | cytosol_0 | 2.7.4.14, 2.7.4.25 | kb|g.26316.CDS.1122 | -
Cytosine aminohydrolase | H2O + H+ + Cytosine → NH3 + Uracil | cytosol_0 | 3.5.4.1 | kb|g.26316.CDS.3832 | -
uracil hydro lyase adding D ribose 5 phosphatepseudouridine 5 phosphate forming | Uracil + ribose-5-phosphate → H2O + Pseudouridine 5'-phosphate | cytosol_0 | 3.2.-.-, 4.2.1.70 | ((kb|g.26316.CDS.2567) and (kb|g.26316.CDS.1486)) or ((kb|g.26316.CDS.1116) and (kb|g.26316.CDS.4897) and (kb|g.26316.CDS.3655) and (kb|g.26316.CDS.4558)) | -
UMP diphosphate phospho alpha D ribosyltransferase | Uracil + PRPP → PPi + H+ + UMP | cytosol_0 | 2.4.2.9 | kb|g.26316.CDS.921 | -
GTP:uridine 5'-phosphotransferase | GTP + Uridine ⇌ GDP + H+ + UMP | cytosol_0 | 2.7.1.48 | kb|g.26316.CDS.3566 | -
ATP UMP phosphotransferase | ATP + H+ + UMP ⇌ ADP + UDP | cytosol_0 | 2.7.4.14, 2.7.4.22, 2.7.4.4 | ((kb|g.26316.CDS.5718)) or ((kb|g.26316.CDS.3877 or kb|g.26316.CDS.2038)) or ((kb|g.26316.CDS.1399)) | -
ATP:uridine 5'-phosphotransferase | ATP + Uridine ⇌ ADP + H+ + UMP | cytosol_0 | 2.7.1.48 | kb|g.26316.CDS.3566 | -
ITP:uridine 5'-phosphotransferase | ITP + Uridine ⇌ H+ + IDP + UMP | cytosol_0 | 2.7.1.48 | kb|g.26316.CDS.3566 | -
ITP:cytidine 5'-phosphotransferase | ITP + Cytidine ⇌ CMP + H+ + IDP | cytosol_0 | 2.7.1.48 | kb|g.26316.CDS.1122 | -
Uridine phosphate alpha D ribosyltransferase | Phosphate + Uridine ⇌ Uracil + Ribose 1-phosphate | cytosol_0 | 2.4.2.2, 2.4.2.3 | kb|g.26316.CDS.4410 or kb|g.26316.CDS.4902 | -
Orotidine 5 phosphate diphosphate phospho alpha D ribosyl transferase | PRPP + Orotate → PPi + H+ + Orotidylic acid | cytosol_0 | 2.4.2.10 | ((kb|g.26316.CDS.3713 or kb|g.26316.CDS.1747)) or ((kb|g.26316.CDS.3128)) | -
orotidine 5 phosphate carboxy lyase UMP forming | H+ + Orotidylic acid → CO2 + UMP | cytosol_0 | 4.1.1.23 | kb|g.26316.CDS.4033 or kb|g.26316.CDS.3713 | -
(S)-Dihydroorotate amidohydrolase | H2O + S-Dihydroorotate ⇌ H+ + N-Carbamoyl-L-aspartate | cytosol_0 | 3.5.2.3 | kb|g.26316.CDS.353 or kb|g.26316.CDS.761 | -
GTP:cytidine 5'-phosphotransferase | GTP + Cytidine ⇌ GDP + CMP + H+ | cytosol_0 | 2.7.1.-, 2.7.1.48 | kb|g.26316.CDS.3566 | -
5-Methylcytosine aminohydrolase | H2O + H+ + 5-Methylcytosine → NH3 + Thymine | cytosol_0 | 3.5.4.1 | kb|g.26316.CDS.3832 | -
hydrogen carbonate L glutamine amido ligase ADP forming carbamate phosphorylating | H2O + 2 ATP + L-Glutamine + H2CO3 → 2 ADP + Phosphate + L-Glutamate + 2 H+ + Carbamoylphosphate | cytosol_0 | 6.3.5.5 | (kb|g.26316.CDS.4139) and (kb|g.26316.CDS.3304) | -
Carbamoyl-phosphate:L-aspartate carbamoyltransferase | L-Aspartate + Carbamoylphosphate → Phosphate + H+ + N-Carbamoyl-L-aspartate | cytosol_0 | 2.1.3.2 | kb|g.26316.CDS.3562 | -
ATP:cytidine 5'-phosphotransferase | ATP + Cytidine ⇌ ADP + CMP + H+ | cytosol_0 | 2.7.1.-, 2.7.1.213, 2.7.1.48 | kb|g.26316.CDS.3566 | -
Deoxycytidine aminohydrolase | H2O + H+ + Deoxycytidine → NH3 + Deoxyuridine | cytosol_0 | 3.5.4.14, 3.5.4.5 | kb|g.26316.CDS.499 | -
5,6-Dihydrouracil amidohydrolase | H2O + Hydrouracil → H+ + 3-Ureidopropanoate | cytosol_0 | 3.5.2.2 | kb|g.26316.CDS.5880 or kb|g.26316.CDS.3237 | -
Cytidine aminohydrolase | H2O + H+ + Cytidine → NH3 + Uridine | cytosol_0 | 3.5.4.5 | kb|g.26316.CDS.499 | -
5,6-Dihydrothymine amidohydrolase | H2O + Dihydrothymine → H+ + 3-Ureidoisobutyrate | cytosol_0 | 3.5.2.2 | kb|g.26316.CDS.3237 or kb|g.26316.CDS.5880 | -
ATP:thymidine 5'-phosphotransferase | ATP + Thymidine → H+ + dTMP + ADP | cytosol_0 | 2.7.1.21 | unknown gene | -
ATP:dTMP phosphotransferase | ATP + H+ + dTMP ⇌ ADP + dTDP | cytosol_0 | 2.7.4.12, 2.7.4.13, 2.7.4.9 | kb|g.26316.CDS.1565 or kb|g.26316.CDS.1169 | -
ATP dTDP phosphotransferase | ATP + dTDP ⇌ ADP + TTP | cytosol_0 | 2.7.4.6 | kb|g.26316.CDS.2778 | -

Genes: kb|g.26316.CDS.1122, kb|g.26316.CDS.2778, kb|g.26316.CDS.4033, kb|g.26316.CDS.3713, kb|g.26316.CDS.3832, kb|g.26316.CDS.1747, kb|g.26316.CDS.3128, kb|g.26316.CDS.353, kb|g.26316.CDS.761, kb|g.26316.CDS.3566, kb|g.26316.CDS.2567, kb|g.26316.CDS.1486, kb|g.26316.CDS.1116, kb|g.26316.CDS.4897, kb|g.26316.CDS.3655, kb|g.26316.CDS.4558, kb|g.26316.CDS.921, kb|g.26316.CDS.734, kb|g.26316.CDS.5726, kb|g.26316.CDS.3562, kb|g.26316.CDS.3712, kb|g.26316.CDS.4139, kb|g.26316.CDS.3304, kb|g.26316.CDS.4410, kb|g.26316.CDS.4902, kb|g.26316.CDS.5718, kb|g.26316.CDS.1399, kb|g.26316.CDS.499, kb|g.26316.CDS.5880, kb|g.26316.CDS.3237, kb|g.26316.CDS.4925, kb|g.26316.CDS.3912, kb|g.26316.CDS.3877, kb|g.26316.CDS.2038, kb|g.26316.CDS.3560, kb|g.26316.CDS.917, kb|g.26316.CDS.1565, kb|g.26316.CDS.1169, kb|g.26316.CDS.1189

Subsystem: Pyrimidine metabolism